Folate Metabolism in an organism or community that the file does not name
Subsystem of ModelinRefCondition_4abz_c (bgoli/cbmpy-dev), a genome-scale metabolic model of an organism or community that the file does not name. It holds 12 reactions.
The model file names no subsystems; reactions are grouped by the subsystem or pathway that their identifiers have in BiGG, VMH, KEGG or MetaCyc, so a group may be only a fragment of its pathway.

reaction | equation | compartment | EC | gene rule | PMID
HPPK: 2-amino-4-hydroxy-6-hydroxymethyldihydropteridine diphosphokinase | ATP + 2-Amino-4-hydroxy-6-hydroxymethyl-7,8-dihydropteridine -> H+ + AMP + 2-Amino-4-hydroxy-6-hydroxymethyl-7,8-dihydropteridine diphosphate | cytosol | - | - | -
FOLD3: dihydropteroate synthase | 2-Amino-4-hydroxy-6-hydroxymethyl-7,8-dihydropteridine diphosphate + 4-Aminobenzoate -> Diphosphate + Dihydropteroate | cytosol | 2.5.1.15 | - | -
FOMETR: aminomethyltransferase | H+ + 5-Formyltetrahydrofolate <-> H2O + 5,10-Methenyltetrahydrofolate | cytosol | - | - | -
MTHFC: methenyltetrahydrofolate cyclohydrolase | H2O + 5,10-Methenyltetrahydrofolate <-> H+ + 10-Formyltetrahydrofolate | cytosol | 1.5.1.15, 3.5.4.9 | - | -
FTHFD: formyltetrahydrofolate deformylase | H2O + 10-Formyltetrahydrofolate -> H+ + 5,6,7,8-Tetrahydrofolate + Formate | cytosol | 3.5.1.10 | - | -
FTHFLi: formate-tetrahydrofolate ligase | ATP + 5,6,7,8-Tetrahydrofolate + Formate -> ADP + Phosphate + 10-Formyltetrahydrofolate | cytosol | 6.3.4.3 | - | -
GLYCL: Glycine Cleavage System | NAD+ + 5,6,7,8-Tetrahydrofolate + Glycine -> NADH + CO2 + Ammonium + 5,10-Methylenetetrahydrofolate | cytosol | 1.4.4.2, 1.8.1.4, 2.1.2.10 | - | -
MTHFR2: 5,10-methylenetetrahydrofolate reductase (NADH) | 2 H+ + NADH + 5,10-Methylenetetrahydrofolate -> NAD+ + 5-Methyltetrahydrofolate | cytosol | 1.5.1.20 | - | -
MTHFD: methylenetetrahydrofolate dehydrogenase (NADP) | NADP+ + 5,10-Methylenetetrahydrofolate -> NADPH + 5,10-Methenyltetrahydrofolate | cytosol | 1.5.1.5 | - | -
MTHFD2i: methylenetetrahydrofolate dehydrogenase (NAD) | NAD+ + 5,10-Methylenetetrahydrofolate -> NADH + 5,10-Methenyltetrahydrofolate | cytosol | 1.5.1.15 | - | -
THFGLUS: Tetrahydrofolate_L-glutamate gamma-ligase (ADP-forming) | ATP + L-Glutamate + 5,6,7,8-Tetrahydrofolate <-> ADP + H+ + Phosphate + Tetrahydrofolyl-[Glu](2) | cytosol | 6.3.2.17 | - | -
GCALDD: Glycolaldehyde dehydrogenase | NAD+ + H2O + Glycolaldehyde -> 2 H+ + NADH + Glycolate | cytosol | 1.2.1.21 | - | -